Vitamin B12 and protoheme metabolism in an organism or community that the file does not name
Subsystem of SRR9219923.asm1 (Gibbons-Lab/2021_microbiome_course_data), a genome-scale metabolic model of an organism or community that the file does not name. It holds 3 reactions and 1 gene.
The model file names no subsystems; reactions are grouped by the subsystem or pathway that their identifiers have in BiGG, VMH, KEGG or MetaCyc, so a group may be only a fragment of its pathway.

1. GDOCBIK
   Adenosyl cobinamide + GTP ⇌ Adenosyl cobinamide phosphate + GDP + H+  (cytosol)

2. SAMU3
   S-Adenosyl-L-methionine + 7 H+ + Uroporphyrinogen III → S-Adenosyl-L-homocysteine + Precorrin-1  (cytosol)
   Genes: k141_111_16

3. ALMPC
   S-Adenosyl-L-methionine + Precorrin-1 → S-Adenosyl-L-homocysteine + Dihydrosirohydrochlorin + 8 H+  (cytosol)
   Genes: k141_111_16